Citrate cycle (TCA cycle) in Asaia bogorensis NBRC 16594
Subsystem of KBase model GCF_001547995.1, a genome-scale metabolic model of Asaia bogorensis NBRC 16594. It holds 8 reactions and 6 genes.
The model file names no subsystems; reactions are grouped by the subsystem or pathway that their identifiers have in BiGG, VMH, KEGG or MetaCyc, so a group may be only a fragment of its pathway.

- Succinyl-CoA + Dihydrolipoamide ⇌ CoA + S-Succinyldihydrolipoamide in the cytosol. succinyl-CoA:enzyme N6-(dihydrolipoyl)lysine S-succinyltransferase (EC 2.3.1.61), encoded by odhB [Asbog_RS01965].
- Lipoamide + 3-Carboxy-1-hydroxypropyl-ThPP ⇌ TPP + S-Succinyldihydrolipoamide in the cytosol. 3-Carboxy-1-hydroxypropyl-ThPP:lipoamde (EC 1.2.4.2), encoded by Asbog_RS01980.
- 2-Oxoglutarate + TPP + H+ → CO2 + 3-Carboxy-1-hydroxypropyl-ThPP in the cytosol. 2-Oxoglutarate:Thiamin diphosphate 2-oxidoreductase(decarboxylating (EC 1.2.4.2), encoded by Asbog_RS01980.
- NAD + Isocitrate → NADH + CO2 + 2-Oxoglutarate in the cytosol. Isocitrate:NAD+ oxidoreductase (decarboxylating) (EC 1.1.1.286, 1.1.1.41), encoded by Asbog_RS07195.
- L-Malate ⇌ H2O + Fumarate in the cytosol. (S)-malate hydro-lyase (fumarate-forming) (EC 4.2.1.2), encoded by Asbog_RS10405.
- Isocitrate ⇌ H2O + cis-Aconitate in the cytosol. isocitrate hydro-lyase (cis-aconitate-forming) (EC 4.2.1.3), encoded by acnA [Asbog_RS10340].
- Citrate ⇌ H2O + cis-Aconitate in the cytosol. citrate hydro-lyase (cis-aconitate-forming) (EC 4.2.1.3, 4.2.1.4), encoded by acnA [Asbog_RS10340].
- H2O + Acetyl-CoA + Oxaloacetate → CoA + H+ + Citrate in the cytosol. acetyl-CoA:oxaloacetate C-acetyltransferase (thioester-hydrolysing) (EC 2.3.3.1, 2.3.3.16, 2.3.3.3), encoded by Asbog_RS08220.

Genes: Asbog_RS01980, odhB, Asbog_RS07195, Asbog_RS10405, acnA, Asbog_RS08220